One subsystem of AGORA2 Acinetobacter radioresistens SK82, a genome-scale metabolic model of Acinetobacter radioresistens SK82, version 2.01: 10 reactions and 20 genes.

reaction | equation | compartment | EC | gene rule | PMID
S-Alkyl-L-cysteine S-oxide alkyl-sulfenate-lyase | S-Alkyl-L-cysteine S-oxide <-> 2-aminoacrylic acid + Alkyl sulfenate | cytosol | - | ACIRA0001_RS08710 or WP_005018326.1 | -
thiol-containing-reductant:hydroperoxide oxidoreductase | 2 Aryl thiol + Hydroperoxide <-> H2O + alcohol + Oxidized thiol-containing reductant (R-S-S-R) | cytosol | - | ahpC [WP_005019607.1] or WP_005019332.1 | -
2-mercaptoethanesulfonate,acetoacetate:NADP+ oxidoreductase | Acetoacetate + Coenzyme M + NADP+ <-> CO2 + NADPH + 2-(2-Oxopropylthio)ethanesulfonate | cytosol | - | WP_005404771.1 or trxB [WP_005018904.1] | -
S-Methyl-3-phospho-1-thio-D-glycerate phosphohydrolase | H2O + S-Methyl-3-phospho-1-thio-D-glycerate <-> H+ + S-Methyl-1-thio-D-glycerate + phosphate | cytosol | - | ACIRA0001_RS02795 or ACIRA0001_RS14155 or DOM24_RS00165 [WP_005017436.1] | -
Sulfoacetaldehyde acetyltransferase | phosphate + Sulfoacetaldehyde -> Acetyl phosphate + H+ + Sulfite | cytosol | 2.3.3.15 | ACIRA0001_RS11720 | -
sulfite reductase (NADPH2) | 5 H+ + 3 NADPH + Sulfite -> 3 H2O + Hydrogen sulfide + 3 NADP+ | cytosol | 1.8.1.2 | 596318.3.1491_14.peg | -
Sulfate adenyltransferase | ATP + GTP + H2O + sulfate -> 5-adenylyl sulfate(2-) + GDP + phosphate + Diphosphate | cytosol | 2.7.7.4 | ACIRA0001_RS05420 and ACIRA0001_RS05425 | -
FMN-dependent monooxygenase taurine | Reduced FMN + O2 + Taurine -> Aminoacetaldehyde + FMN + H2O + H+ + Sulfite | cytosol | - | ACIRA0001_RS12840 or WP_005017451.1 | -
AMP,sulfite:thioredoxin-disulfide oxidoreductase(adenosine-5-phosphosulfate-forming) | H2O + Phosphoadenosine phosphosulfate + Reduced thioredoxin -> AMP + 2 H+ + phosphate + Sulfite + Oxidized thioredoxin | cytosol | 1.8.4.10 | ACIRA0001_RS03605 and ACIRA0001_RS03605 | -
Thioredoxin reductase (EC 1.8.1.9) | H+ + NADPH + Oxidized thioredoxin <-> NADP+ + Reduced thioredoxin | cytosol | 1.8.1.9 | ACIRA0001_RS09195 or WP_005018960.1 or ACIRA0001_RS12245 or ACIRA0001_RS09010 | -

Genes: ACIRA0001_RS08710, WP_005018326.1, ahpC, WP_005019332.1, WP_005404771.1, trxB, ACIRA0001_RS02795, ACIRA0001_RS14155, DOM24_RS00165, ACIRA0001_RS03605, ACIRA0001_RS11720, ACIRA0001_RS05420, ACIRA0001_RS05425, 596318.3.1491_14.peg, ACIRA0001_RS12840, WP_005017451.1, ACIRA0001_RS09195, WP_005018960.1, ACIRA0001_RS12245, ACIRA0001_RS09010

Subsystem: Sulfur metabolism